One subsystem of L_lactis_NZ9000 (DriesClose/Validation-PaRMMoSaHN), a genome-scale metabolic model of an organism or community that the file does not name: 19 reactions and 1 gene.

- CoA + 3-Oxoadipyl-CoA -> Acetyl-CoA + Succinyl-CoA in the cytosol. Succinyl-CoA:acetyl-CoA C-acyltransferase (EC 2.3.1.9, 2.3.1.16), encoded by KDHFCO_04870.
- Acetyl-CoA + Propionyl-CoA <-> CoA + 2-Methylacetoacetyl-CoA in the cytosol. acetyl-CoA:propanoyl-CoA 2-C-acetyltransferase (EC 2.3.1.9, 2.3.1.16), encoded by KDHFCO_04870.
- Acetyl-CoA + Butyryl-CoA <-> CoA + 3-Oxohexanoyl-CoA in the cytosol. butanoyl-CoA:acetyl-CoA C-butanoyltransferase (EC 2.3.1.9, 2.3.1.16), encoded by KDHFCO_04870.
- Acetyl-CoA + Octanoyl-CoA <-> CoA + 3-Oxodecanoyl-CoA in the cytosol. Octanoyl-CoA:acetyl-CoA C-acyltransferase (EC 2.3.1.9, 2.3.1.16), encoded by KDHFCO_04870.
- Acetyl-CoA + Myristoyl-CoA <-> CoA + 3-Oxopalmitoyl-CoA in the cytosol. myristoyl-CoA:acetylCoA C-myristoyltransferase (EC 2.3.1.9, 2.3.1.16), encoded by KDHFCO_04870.
- Acetyl-CoA + Decanoyl-CoA <-> CoA + 3-Oxododecanoyl-CoA in the cytosol. Decanoyl-CoA:acetyl-CoA C-acyltransferase (EC 2.3.1.9, 2.3.1.16), encoded by KDHFCO_04870.
- Acetyl-CoA + Hexanoyl-CoA <-> CoA + 3-Oxooctanoyl-CoA in the cytosol. Hexanoyl-CoA:acetyl-CoA C-acyltransferase (EC 2.3.1.9, 2.3.1.16), encoded by KDHFCO_04870.
- CoA + Benzoyl acetyl-CoA <-> H+ + Acetyl-CoA + Benzoyl-CoA in the cytosol. rxn03796 (EC 2.3.1.9, 2.3.1.16), encoded by KDHFCO_04870.
- Acetyl-CoA + Acyl-CoA <-> CoA + 3-Oxoacyl-CoA in the cytosol. Acyl-CoA:acetyl-CoA C-acyltransferase (EC 2.3.1.9, 2.3.1.16), encoded by KDHFCO_04870.
- Acetyl-CoA + Lauroyl-CoA <-> CoA + 3-Oxotetradecanoyl-CoA in the cytosol. Lauroyl-CoA:acetyl-CoA C-acyltransferase (EC 2.3.1.9, 2.3.1.16), encoded by KDHFCO_04870.
- Acetyl-CoA + OPC6-CoA <-> CoA + 3-Oxo-OPC8-CoA in the cytosol. rxn07681 (EC 2.3.1.9, 2.3.1.16), encoded by KDHFCO_04870.
- Acetyl-CoA + OPC4-CoA <-> CoA + 3-Oxo-OPC6-CoA in the cytosol. rxn07685 (EC 2.3.1.9, 2.3.1.16), encoded by KDHFCO_04870.
- Acetyl-CoA + (+)-7-Isojasmonic acid CoA <-> CoA + 3-Oxo-OPC4-CoA in the cytosol. rxn07689 (EC 2.3.1.9, 2.3.1.16), encoded by KDHFCO_04870.
- Acetyl-CoA + (4Z,7Z,10Z,13Z,16Z,19Z)-Docosahexaenoyl-CoA <-> CoA + (6Z,9Z,12Z,15Z,18Z,21Z)-3-Oxotetracosahexa-6,9,12,15,18,21-enoyl-CoA in the cytosol. rxn07727 (EC 2.3.1.9, 2.3.1.16), encoded by KDHFCO_04870.
- Acetyl-CoA + (4Z,7Z,10Z,13Z,16Z)-Docosapentaenoyl-CoA <-> CoA + (6Z,9Z,12Z,15Z,18Z)-3-Oxotetracosapenta-6,9,12,15,18-enoyl-CoA in the cytosol. rxn07743 (EC 2.3.1.9, 2.3.1.16), encoded by KDHFCO_04870.
- CoA + 7-Methyl-3-oxo-6-octenoyl-CoA <-> Acetyl-CoA + 5-Methylhex-4-enoyl-CoA in the cytosol. 7-methyl-3-oxo-6-octenoyl-CoA:acetyl-CoA C-acyltransferase (EC 2.3.1.9, 2.3.1.16), encoded by KDHFCO_04870.
- CoA + 5-Methyl-3-oxo-4-hexenoyl-CoA <-> H+ + Acetyl-CoA + Dimethylacryloyl-CoA in the cytosol. 3-methylcrotonyl-CoA:acetyl-CoA C-acyltransferase (EC 2.3.1.9, 2.3.1.16), encoded by KDHFCO_04870.
- CoA + 3alpha,7alpha-Dihydroxy-5beta-24-oxocholestanoyl-CoA -> Propionyl-CoA + Chenodeoxyglycocholoyl-CoA in the cytosol. acetyl-CoA C-acyltransferase, putative / 3-ketoacyl-CoA thiolase, putative (EC 2.3.1.9, 2.3.1.16), encoded by KDHFCO_04870.
- CoA + 3-Oxostearoyl-CoA -> H+ + Acetyl-CoA + Palmitoyl-CoA in the cytosol. 3-ketoacyl-CoA thiolase (EC 2.3.1.9, 2.3.1.16), encoded by KDHFCO_04870.

Subsystem: 9-cis, 11-trans-octadecadienoyl-CoA degradation (isomerase-dependent, yeast)